BiGGr 562_29111: Purine and Pyrimidine Biosynthesis
Organism: Escherichia coli (genome 562.29111)
26 reactions and 21 genes.
The model file names no subsystems; reactions are grouped by the subsystem or pathway that their identifiers have in BiGG, VMH, KEGG or MetaCyc, so a group may be only a fragment of its pathway.

reaction | equation | compartment | EC | gene rule | PMID
dihydroorotase | (S)-dihydroorotate + H2O <=> N-carbamoyl-L-aspartate(2-) + hydron | cytosol | 3.5.2.3 | GABKBJOC_04553 | -
orotidine-5'-phosphate decarboxylase | hydron + orotidine 5'-phosphate(3-) => CO2 + uridine 5'-monophosphate(2-) | cytosol | 4.1.1.23 | GABKBJOC_04927 | -
GMP reductase | guanosine 5'-monophosphate(2-) + 2 hydron + NADPH(4-) => IMP(2-) + NADP(3-) + ammonium | cytosol | 1.7.1.7 | GABKBJOC_03266 | -
IMP cyclohydrolase | H2O + IMP(2-) <=> 5-formamido-1-(5-phospho-D-ribosyl)imidazole-4-carboxamide(2-) | cytosol | 2.1.2.3, 3.5.4.10 | GABKBJOC_02651 | -
phosphoribosylaminoimidazolecarboxamide formyltransferase | (6R)-10-formyltetrahydrofolate(2-) + 5-amino-1-(5-phospho-D-ribosyl)imidazole-4-carboxamide(2-) <=> 5-formamido-1-(5-phospho-D-ribosyl)imidazole-4-carboxamide(2-) + (6S)-5,6,7,8-tetrahydrofolate(2-) | cytosol | 2.1.2.3 | GABKBJOC_02651 | -
phosphoribosylglycinamide formyltransferase | (6R)-10-formyltetrahydrofolate(2-) + N(1)-(5-phospho-beta-D-ribosyl)glycinamide(1-) <=> N(2)-formyl-N(1)-(5-phospho-beta-D-ribosyl)glycinamide(2-) + hydron + (6S)-5,6,7,8-tetrahydrofolate(2-) | cytosol | 2.1.2.2 | GABKBJOC_00963 | -
phosphoribosylformylglycinamidine synthase | ATP(4-) + N(2)-formyl-N(1)-(5-phospho-beta-D-ribosyl)glycinamide(2-) + L-glutamine + H2O => ADP(3-) + 2-formamido-N(1)-(5-O-phosphonato-beta-D-ribosyl)acetamidine + L-glutamate(1-) + hydron + phosphate | cytosol | 6.3.5.3 | GABKBJOC_01021 | -
phosphoribosylglycinamide synthase | ATP(4-) + glycine + 5-phospho-beta-D-ribosylaminium(1-) <=> ADP(3-) + N(1)-(5-phospho-beta-D-ribosyl)glycinamide(1-) + hydron + phosphate | cytosol | 6.3.4.13 | GABKBJOC_02650 | -
GAR transformylase-T | ATP(4-) + formate + N(1)-(5-phospho-beta-D-ribosyl)glycinamide(1-) => ADP(3-) + N(2)-formyl-N(1)-(5-phospho-beta-D-ribosyl)glycinamide(2-) + hydron + phosphate | cytosol | 2.1.2, 2.1.2.- | GABKBJOC_00083 | -
IMP dehydrogenase | H2O + IMP(2-) + NAD(1-) => hydron + NADH(2-) + 5'-xanthylate(2-) | cytosol | 1.1.1.205 | GABKBJOC_00972 | -
GMP synthase | ATP(4-) + L-glutamine + H2O + 5'-xanthylate(2-) => adenosine 5'-monophosphate(2-) + L-glutamate(1-) + guanosine 5'-monophosphate(2-) + 2 hydron + diphosphate(3-) | cytosol | 6.3.5.2 | GABKBJOC_00971 | -
adenylsuccinate lyase | N(6)-(1,2-dicarboxylatoethyl)-AMP(4-) <=> adenosine 5'-monophosphate(2-) + fumarate(2-) | cytosol | 4.3.2.2 | GABKBJOC_04712 | -
adenylosuccinate lyase | SAICAR(4-) <=> 5-amino-1-(5-phospho-D-ribosyl)imidazole-4-carboxamide(2-) + fumarate(2-) | cytosol | 4.3.2.2 | GABKBJOC_04712 | -
Fumarate dependent DHORD | (S)-dihydroorotate + fumarate(2-) => orotate + succinate(2-) | cytosol | 1.3.98.1 | - | -
orotate phosphoribosyltransferase | orotidine 5'-phosphate(3-) + diphosphate(3-) <=> orotate + 5-O-phosphonato-alpha-D-ribofuranosyl diphosphate(5-) | cytosol | 2.4.2.10 | GABKBJOC_02483 | -
glutamine phosphoribosyldiphosphate amidotransferase | L-glutamine + H2O + 5-O-phosphonato-alpha-D-ribofuranosyl diphosphate(5-) => L-glutamate(1-) + diphosphate(3-) + 5-phospho-beta-D-ribosylaminium(1-) | cytosol | 2.4.2.14 | GABKBJOC_00694 | -
GMP synthase | ATP(4-) + ammonium + 5'-xanthylate(2-) => adenosine 5'-monophosphate(2-) + guanosine 5'-monophosphate(2-) + 2 hydron + diphosphate(3-) | cytosol | 6.3.5.2 | GABKBJOC_00971 | -
adenylosuccinate synthase | L-aspartate(1-) + GTP(4-) + IMP(2-) => N(6)-(1,2-dicarboxylatoethyl)-AMP(4-) + GDP(3-) + 2 hydron + phosphate | cytosol | 6.3.4.4 | GABKBJOC_02900 | -
dihydroorotic acid (menaquinone-8) | (S)-dihydroorotate + menaquinone-8 => menaquinol-8 + orotate | cytosol | - | GABKBJOC_04315 | -
phosphoribosylaminoimidazole carboxylase (mutase rxn) | 5-amino-1-(5-phosphonato-D-ribosyl)imidazole-4-carboxylate <=> 5-carboxylatoamino-1-(5-O-phosphonato-D-ribosyl)imidazole(3-) | cytosol | 5.4.99.18 | GABKBJOC_03739 | -
dihydoorotic acid dehydrogenase (quinone8) | (S)-dihydroorotate + ubiquinone-8 => orotate + ubiquinol-8 | cytosol | - | GABKBJOC_04315 | -
CTP synthase (glutamine) | ATP(4-) + L-glutamine + H2O + UTP(4-) => ADP(3-) + CTP(4-) + L-glutamate(1-) + 2 hydron + phosphate | cytosol | 6.3.4.2 | GABKBJOC_01240 | -
phosphoribosylaminoimidazolesuccinocarboxamide synthase | 5-amino-1-(5-phosphonato-D-ribosyl)imidazole-4-carboxylate + L-aspartate(1-) + ATP(4-) => SAICAR(4-) + ADP(3-) + hydron + phosphate | cytosol | 6.3.2.6 | GABKBJOC_00936 | -
yUMP synthetase | D-ribofuranose 5-phosphate(2-) + uracil <=> H2O + pseudouridine 5'-phosphate(2-) | cytosol | - | GABKBJOC_00471 | -
pseudouridine kinase | ATP(4-) + pseudouridine => ADP(3-) + hydron + pseudouridine 5'-phosphate(2-) | cytosol | - | GABKBJOC_00472 | -
Purine Nucleoside Phorphoramidase | N(epsilon)-(5'-guanylyl)-N(alpha)-acetyl-L-lysine methyl ester(1-) + H2O => guanosine 5'-monophosphate(2-) + N(alpha)-acetyl-L-lysine methyl ester(1+) | cytosol | - | GABKBJOC_04593 | -

Genes: GABKBJOC_04553, GABKBJOC_04927, GABKBJOC_04315, GABKBJOC_02483, GABKBJOC_02651, GABKBJOC_00972, GABKBJOC_03739, GABKBJOC_04712, GABKBJOC_01240, GABKBJOC_02900, GABKBJOC_00971, GABKBJOC_00083, GABKBJOC_00694, GABKBJOC_03266, GABKBJOC_00963, GABKBJOC_02650, GABKBJOC_01021, GABKBJOC_00936, GABKBJOC_00471, GABKBJOC_00472, GABKBJOC_04593